Methane metabolism in Intestinibacter bartlettii DSM 16795
Subsystem of . (ModelSEED/MicrobiomeNotebooks), a genome-scale metabolic model of Intestinibacter bartlettii DSM 16795. It holds 16 reactions and 7 genes.
The model file names no subsystems; reactions are grouped by the subsystem or pathway that their identifiers have in BiGG, VMH, KEGG or MetaCyc, so a group may be only a fragment of its pathway.

1. carbon monoxide dehydrogenase/acetyl-CoA synthase (CODH/ACS), EC 1.2.7.4, 1.2.99.2, 2.1.1.-
   CoA + CO + 5-Methyl-H4MPT => Acetyl-CoA + H+ + H4MPT  (cytosol)
   Genes: ABMLLK_02080

2. rxn11858, EC 4.1.3.-
   2-Oxoadipate + H2O + Acetyl-CoA => (R)-(homo)2citrate + CoA + H+  (cytosol)

3. (R)-(homo)2citrate dehydratase, EC 4.2.1.114
   (R)-(homo)2citrate => H2O + cis-(homo)2aconitate  (cytosol)

4. cis-(homo)2aconitate hydrolase, EC 4.2.1.114
   cis-(homo)2aconitate + H2O => (-)threo-iso(homo)2citrate  (cytosol)

5. S-(hydroxymethyl)glutathione synthase, EC 4.4.1.22
   GSH + Formaldehyde <=> S-(Hydroxymethyl)glutathione  (cytosol)

6. (R)-(homo)3citrate dehydratase, EC 4.2.1.114
   (R)-(homo)3citrate => H2O + cis-(homo)3aconitate  (cytosol)

7. cis-(homo)3aconitate hydrolase, EC 4.2.1.114
   cis-(homo)3aconitate + H2O => (-)threo-iso(homo)3citrate  (cytosol)

8. 7-mercaptoheptanoylthreonine synthase
   ATP + L-Threonine + 7-mercaptoheptanoic acid => ADP + Phosphate + H+ + 7-mercaptoheptanoylthreonine  (cytosol)

9. coenzyme b synthatse, EC 2.7.1.-
   7-mercaptoheptanoylthreonine + ATP => ADP + HTP  (cytosol)

10. (2S)-lactyl-2-diphospho-5'-guanosine:7,8-didemethyl-8-hydroxy-5-deazariboflavin lactylphosphotransferase, EC 2.7.8.28
   7,8-didemethyl-8-hydroxy-5-deazariboflavin + lactyl-(2)-diphospho-(5')-guanosine => H+ + GMP + 10-[(2S,3S,4R)-5-{[(1S)-1-carboxylatoethyl phosphonato]oxy}-2,3,4-trihydroxypentyl]-8-hydroxy- 2,4-dioxo-2H,3H,4H,10H-pyrimido[4,5-b]quinolin-3-ide  (cytosol)

11. L-glutamate:coenzyme F420-0 ligase (GDP-forming), EC 6.3.2.31
   10-[(2S,3S,4R)-5-{[(1S)-1-carboxylatoethyl phosphonato]oxy}-2,3,4-trihydroxypentyl]-8-hydroxy- 2,4-dioxo-2H,3H,4H,10H-pyrimido[4,5-b]quinolin-3-ide + L-Glutamate + GTP => Coenzyme F420-1 + Phosphate + GDP + H+  (cytosol)

12. L-glutamate:coenzyme F420-1 ligase (GDP-forming), EC 6.3.2.34
   L-Glutamate + GTP + Coenzyme F420-1 => Phosphate + GDP + H+ + Coenzyme F420  (cytosol)

13. L-glutamate:coenzyme gamma-F420-2 (ADP-forming), EC 6.3.2.32
   Coenzyme F420 + ATP + L-Glutamate => ADP + Phosphate + H+ + 5-O-({[(2S)-1-{[(1S)-1-carboxylato-4-{[(1S)-1-carboxylato-4-{[(1S)-1,3-dicarboxylatopropyl]amino}-4-oxobutyl]amino}-4-oxobutyl]amino}-1-oxopropan-2-yl]oxy}phosphinato)-1-deoxy-1-(8-hydroxy-2,4-dioxo-2H-pyrimido[4,5-b]quinolin-3-id-10(4H)-yl)-D-ribitol  (cytosol)

14. ATP:D-fructose-6-phosphate 1-phosphotransferase, EC 2.7.1.11
   ATP + D-fructose-6-phosphate => ADP + H+ + D-fructose-1,6-bisphosphate  (cytosol)
   Genes: ABMLLK_11985

15. D-Fructose-1,6-bisphosphate 1-phosphohydrolase, EC 3.1.3.11
   H2O + D-fructose-1,6-bisphosphate => Phosphate + D-fructose-6-phosphate  (cytosol)
   Genes: ABMLLK_01065 or ABMLLK_04280

16. D-fructose-1,6-bisphosphate D-glyceraldehyde-3-phosphate-lyase (glycerone-phosphate-forming), EC 4.1.2.13
   D-fructose-1,6-bisphosphate <=> Glycerone-phosphate + Glyceraldehyde3-phosphate  (cytosol)
   Genes: ABMLLK_01585 or ABMLLK_11060 or ABMLLK_05065